Cardiolipin Biosynthesis CL(18:2(9Z,12Z)/20:1(13Z)/20:1(13Z)/20:1(13Z)) (SMP0082012, PW083028)

Organism: Arabidopsis thaliana
Category: Metabolite Pathway / Metabolic

Reactions and transport:
1. NADH + Dihydroxyacetone phosphate + Hydrogen Ion => NAD + Glycerol 3-phosphate; enzyme: Glycerol-3-phosphate dehydrogenase [NAD(+)], chloroplastic (DHAPRD)
2. Linoleoyl-CoA + Glycerol 3-phosphate => Coenzyme A + LPA(18:2(9Z,12Z)/0:0); enzyme: glycerol-3-phosphate acyltransferase 1 (GPAT1)
3. Paullinoyl-CoA + LPA(18:2(9Z,12Z)/0:0) => Coenzyme A + PA(18:2(9Z,12Z)/20:1(13Z)); enzyme: 1-acyl-sn-glycerol-3-phosphate acyltransferase 3 (LPAT3)
4. Transport: PA(18:2(9Z,12Z)/20:1(13Z)) [Mitochondrial Outer Membrane] => PA(18:2(9Z,12Z)/20:1(13Z)) [Mitochondrial Inner Membrane]
5. PA(18:2(9Z,12Z)/20:1(13Z)) + Cytidine triphosphate => CDP-DG(18:2(9Z,12Z)/20:1(13Z)) + Pyrophosphate; enzyme: Phosphatidate cytidylyltransferase 1 (CDS1); EC 2.7.7.41
6. CDP-DG(18:2(9Z,12Z)/20:1(13Z)) + Glycerol 3-phosphate => Cytidine monophosphate + PGP(18:2(9Z,12Z)/20:1(13Z)); enzyme: CDP-diacylglycerol--glycerol-3-phosphate 3-phosphatidyltransferase 1, chloroplastic (PGP1); EC 2.7.8.5
7. Water + PGP(18:2(9Z,12Z)/20:1(13Z)) => PG(18:2(9Z,12Z)/20:1(13Z)) + Phosphate; enzyme: Putative dual specificity protein phosphatase DSP8 (AT2G35680)
8. PG(18:2(9Z,12Z)/20:1(13Z)) + CDP-DG(20:1(13Z)/20:1(13Z)) => Cytidine monophosphate + CL(18:2(9Z,12Z)/20:1(13Z)/20:1(13Z)/20:1(13Z)); enzyme: Cardiolipin synthase (CMP-forming), mitochondrial (CLS)

Linked pathways:
Glycolysis via Dihydroxyacetone phosphate

Proteins:
Cardiolipin synthase (CMP-forming), mitochondrial (CLS, Q93YW7); Phosphatidate cytidylyltransferase 1 (CDS1, O04928); 1-acyl-sn-glycerol-3-phosphate acyltransferase 3 (LPAT3, Q9SYC8); Putative dual specificity protein phosphatase DSP8 (AT2G35680, Q9ZQP1); glycerol-3-phosphate acyltransferase 1 (GPAT1, Q9SHJ5); CDP-diacylglycerol--glycerol-3-phosphate 3-phosphatidyltransferase 1, chloroplastic (PGP1, O80952); Glycerol-3-phosphate dehydrogenase [NAD(+)] 1, chloroplastic (DHAPRD, Q9SCX9)

Metabolites:
CDP-DG(18:2(9Z,12Z)/20:1(13Z)); CDP-DG(20:1(13Z)/20:1(13Z)); CL(18:2(9Z,12Z)/20:1(13Z)/20:1(13Z)/20:1(13Z)); Coenzyme A; Cytidine monophosphate; Cytidine triphosphate; Dihydroxyacetone phosphate; Glycerol 3-phosphate; Hydrogen Ion; LPA(18:2(9Z,12Z)/0:0); Linoleoyl-CoA; NAD; NADH; PA(18:2(9Z,12Z)/20:1(13Z)); PG(18:2(9Z,12Z)/20:1(13Z)); PGP(18:2(9Z,12Z)/20:1(13Z)); Paullinoyl-CoA; Phosphate; Pyrophosphate; Water

Description:
Cardiolipin (CL) is an important component of the inner mitochondrial membrane, and it is essential for the optimal function of numerous enzymes that are involved in mitochondrial energy metabolism (Wikipedia). Cardiolipin biosynthesis occurs mainly in the mitochondria. All membrane-localized enzymes are coloured dark green in the image. First, dihydroxyacetone phosphate (or glycerone phosphate) from glycolysis is used by the chloroplastic enzyme glycerol-3-phosphate dehydrogenase [NAD(+)] to synthesize sn-glycerol 3-phosphate. Second, the mitochondrial enzyme glycerol-3-phosphate acyltransferase esterifies an acyl-group to the sn-1 position of sn-glycerol 3-phosphate to form 1-acyl-sn-glycerol 3-phosphate (lysophosphatidic acid or LPA). Third, the enzyme 1-acyl-sn-glycerol-3-phosphate acyltransferase converts LPA into phosphatidic acid (PA or 1,2-diacyl-sn-glycerol 3-phosphate) by esterifying an acyl-group to the sn-2 position of the glycerol backbone. PA is then transferred to the inner mitochondrial membrane to continue cardiolipin synthesis. Fourth, magnesium-dependent phosphatidate cytidylyltransferase catalyzes the conversion of PA into CDP-diacylglycerol. Fifth, CDP-diacylglycerol--glycerol-3-phosphate 3-phosphatidyltransferase synthesizes phosphatidylglycerophosphate (PGP). Sixth, phosphatidylglycerophosphatase and protein-tyrosine phosphatase dephosphorylates PGP to form phosphatidylglycerol (PG). Last, cardiolipin synthase catalyzes the synthesis of cardiolipin by transferring a phosphatidyl group from a second CDP-diacylglycerol to PG. It requires a divalent metal cation cofactor.

References:
PMID 22409430, PMID 22303259, PMID 9628582, PMID 27862469, PMID 14593172, PMID 12897259, PMID 11130712, PMID 14993207, PMID 9085581, PMID 12068104, PMID 10617197